Biosynthesis of amino acids - Alteromonas mediterranea DE1
KEGG pathway amaa01230
Organism: Alteromonas mediterranea DE1 (Prokaryotes > Bacteria > other Gammaproteobacteria > Alteromonas)
Genes are placed on KEGG's reference pathway by orthology. The organism may not use every step.
Class: Pathway map

This map presents a modular architecture of the biosynthesis pathways of twenty amino acids, which may be viewed as consisting of the core part and its extensions. The core part is the KEGG module for conversion of three-carbon compounds from glyceraldehyde-3P to pyruvate, together with the pathways around serine and glycine. This KEGG module is the most conserved one in the KEGG MODULE database and is found in almost all the completely sequenced genomes. The extensions are the pathways containing the reaction modules RM001, RM033, RM032, and RM002 for biosynthesis of branched-chain amino acids (left) and basic amino acids (bottom), and the pathways for biosynthesis of histidine and aromatic amino acids (top right). It is interesting to note that the so-called essential amino acids that cannot be synthesized in human and other organisms generally appear in these extensions. Furthermore, the bottom extension of basic amino acids appears to be most divergent containing multiple pathways for lysine biosynthesis and multiple gene sets for arginine biosynthesis.

## Valine/isoleucine biosynthesis, pyruvate => valine / 2-oxobutanoate => isoleucine (module M00019, complete in this genome)
Step 1: Pyruvate => (S)-2-Acetolactate. (S)-2-Acetolactate + CO2 <=> 2 Pyruvate (R00226, EC 2.2.1.6). Catalysed by acetolactate synthase I/II/III large subunit: amad1_02530, amad1_18750; acetolactate synthase I/III small subunit: amad1_02535.
Step 2: (S)-2-Acetolactate <=> 3-Hydroxy-3-methyl-2-oxobutanoic acid (R05071, EC 1.1.1.86). Catalysed by ketol-acid reductoisomerase: amad1_19980.
Step 3: 3-Hydroxy-3-methyl-2-oxobutanoic acid => (R)-2,3-Dihydroxy-3-methylbutanoate. (R)-2,3-Dihydroxy-3-methylbutanoate + NADP+ <=> 3-Hydroxy-3-methyl-2-oxobutanoic acid + NADPH + H+ (R04440, EC 1.1.1.86). Catalysed by ketol-acid reductoisomerase: amad1_19980.
  Alternative to steps 2-3: (S)-2-Acetolactate => (R)-2,3-Dihydroxy-3-methylbutanoate. (R)-2,3-Dihydroxy-3-methylbutanoate + NADP+ <=> (S)-2-Acetolactate + NADPH + H+ (R04439, EC 1.1.1.86). Catalysed by ketol-acid reductoisomerase: amad1_19980.
Step 4: (R)-2,3-Dihydroxy-3-methylbutanoate => 3-Methyl-2-oxobutanoic acid. (R)-2,3-Dihydroxy-3-methylbutanoate <=> 3-Methyl-2-oxobutanoic acid + H2O (R04441, EC 4.2.1.9). Catalysed by dihydroxy-acid dehydratase: amad1_19960.
Step 5: 3-Methyl-2-oxobutanoic acid <=> L-Valine. L-Valine + 2-Oxoglutarate <=> 3-Methyl-2-oxobutanoic acid + L-Glutamate (R01214, EC 2.6.1.42). Catalysed by branched-chain amino acid aminotransferase: amad1_01975.
Step 6: New starting compound: 2-Oxobutanoate => (S)-2-Aceto-2-hydroxybutanoate. Pyruvate + 2-Oxobutanoate <=> (S)-2-Aceto-2-hydroxybutanoate + CO2 (R08648, EC 2.2.1.6). Catalysed by acetolactate synthase I/II/III large subunit: amad1_02530, amad1_18750; acetolactate synthase I/III small subunit: amad1_02535.
Step 7: (S)-2-Aceto-2-hydroxybutanoate <=> (R)-3-Hydroxy-3-methyl-2-oxopentanoate (R05069, EC 1.1.1.86). Catalysed by ketol-acid reductoisomerase: amad1_19980.
Step 8: (R)-3-Hydroxy-3-methyl-2-oxopentanoate => (R)-2,3-Dihydroxy-3-methylpentanoate. (R)-2,3-Dihydroxy-3-methylpentanoate + NADP+ <=> (R)-3-Hydroxy-3-methyl-2-oxopentanoate + NADPH + H+ (R05068, EC 1.1.1.86). Catalysed by ketol-acid reductoisomerase: amad1_19980.
Step 9: (R)-2,3-Dihydroxy-3-methylpentanoate => (S)-3-Methyl-2-oxopentanoic acid. (R)-2,3-Dihydroxy-3-methylpentanoate <=> (S)-3-Methyl-2-oxopentanoic acid + H2O (R05070, EC 4.2.1.9). Catalysed by dihydroxy-acid dehydratase: amad1_19960.
Step 10: (S)-3-Methyl-2-oxopentanoic acid <=> L-Isoleucine. L-Isoleucine + 2-Oxoglutarate <=> (S)-3-Methyl-2-oxopentanoic acid + L-Glutamate (R02199, EC 2.6.1.42). Catalysed by branched-chain amino acid aminotransferase: amad1_01975.

## Lysine biosynthesis, succinyl-DAP pathway, aspartate => lysine (module M00016, complete in this genome)
Step 1: L-Aspartate => 4-Phospho-L-aspartate. ATP + L-Aspartate <=> ADP + 4-Phospho-L-aspartate (R00480, EC 2.7.2.4). Catalysed by aspartate kinase: amad1_03665; bifunctional aspartokinase / homoserine dehydrogenase 1: thrA (amad1_15420).
Step 2: 4-Phospho-L-aspartate => L-Aspartate 4-semialdehyde. L-Aspartate 4-semialdehyde + Orthophosphate + NADP+ <=> 4-Phospho-L-aspartate + NADPH + H+ (R02291, EC 1.2.1.11). Catalysed by aspartate-semialdehyde dehydrogenase: amad1_07020, amad1_12670.
Step 3: L-Aspartate 4-semialdehyde => (2S,4S)-4-Hydroxy-2,3,4,5-tetrahydrodipicolinate. L-Aspartate 4-semialdehyde + Pyruvate <=> (2S,4S)-4-Hydroxy-2,3,4,5-tetrahydrodipicolinate + H2O (R10147, EC 4.3.3.7). Catalysed by 4-hydroxy-tetrahydrodipicolinate synthase: amad1_11200.
Step 4: (2S,4S)-4-Hydroxy-2,3,4,5-tetrahydrodipicolinate => 2,3,4,5-Tetrahydrodipicolinate. 2,3,4,5-Tetrahydrodipicolinate + NAD+ + H2O <=> (2S,4S)-4-Hydroxy-2,3,4,5-tetrahydrodipicolinate + NADH + H+ (R04198, EC 1.17.1.8). Catalysed by 4-hydroxy-tetrahydrodipicolinate reductase: amad1_07530. Alternatively: 2,3,4,5-Tetrahydrodipicolinate + NADP+ + H2O <=> (2S,4S)-4-Hydroxy-2,3,4,5-tetrahydrodipicolinate + NADPH + H+ (R04199, EC 1.17.1.8). Catalysed by 4-hydroxy-tetrahydrodipicolinate reductase: amad1_07530.
Step 5: 2,3,4,5-Tetrahydrodipicolinate => N-Succinyl-2-L-amino-6-oxoheptanedioate. Succinyl-CoA + 2,3,4,5-Tetrahydrodipicolinate + H2O <=> CoA + N-Succinyl-2-L-amino-6-oxoheptanedioate (R04365, EC 2.3.1.117). Catalysed by 2,3,4,5-tetrahydropyridine-2,6-dicarboxylate N-succinyltransferase: dapD (amad1_04815).
Step 6: N-Succinyl-2-L-amino-6-oxoheptanedioate => N-Succinyl-LL-2,6-diaminoheptanedioate. N-Succinyl-LL-2,6-diaminoheptanedioate + 2-Oxoglutarate <=> N-Succinyl-2-L-amino-6-oxoheptanedioate + L-Glutamate (R04475, EC 2.6.1.17). Catalysed by acetylornithine/N-succinyldiaminopimelate aminotransferase: argD (amad1_02245).
Step 7: N-Succinyl-LL-2,6-diaminoheptanedioate => LL-2,6-Diaminoheptanedioate. N-Succinyl-LL-2,6-diaminoheptanedioate + H2O <=> Succinate + LL-2,6-Diaminoheptanedioate (R02734, EC 3.5.1.18). Catalysed by succinyl-diaminopimelate desuccinylase: amad1_07875, amad1_13620.
Step 8: LL-2,6-Diaminoheptanedioate <=> meso-2,6-Diaminoheptanedioate (R02735, EC 5.1.1.7). Catalysed by diaminopimelate epimerase: dapF (amad1_01000).
Step 9: meso-2,6-Diaminoheptanedioate => L-Lysine. meso-2,6-Diaminoheptanedioate <=> L-Lysine + CO2 (R00451, EC 4.1.1.20). Catalysed by diaminopimelate decarboxylase: amad1_01005.

## Histidine biosynthesis, PRPP => histidine (module M00026, complete in this genome)
Step 1: 5-Phospho-alpha-D-ribose 1-diphosphate => 1-(5-Phospho-D-ribosyl)-ATP. 1-(5-Phospho-D-ribosyl)-ATP + Diphosphate <=> ATP + 5-Phospho-alpha-D-ribose 1-diphosphate (R01071, EC 2.4.2.17). Catalysed by ATP phosphoribosyltransferase: hisG (amad1_13055).
Step 2: 1-(5-Phospho-D-ribosyl)-ATP => Phosphoribosyl-AMP. 1-(5-Phospho-D-ribosyl)-ATP + H2O <=> Phosphoribosyl-AMP + Diphosphate (R04035, EC 3.6.1.31). Catalysed by phosphoribosyl-AMP cyclohydrolase / phosphoribosyl-ATP pyrophosphohydrolase: amad1_13090.
Step 3: Phosphoribosyl-AMP => 5-(5-Phospho-D-ribosylaminoformimino)-1-(5-phosphoribosyl)-imidazole-4-carboxamide. Phosphoribosyl-AMP + H2O <=> 5-(5-Phospho-D-ribosylaminoformimino)-1-(5-phosphoribosyl)-imidazole-4-carboxamide (R04037, EC 3.5.4.19). Catalysed by phosphoribosyl-AMP cyclohydrolase / phosphoribosyl-ATP pyrophosphohydrolase: amad1_13090.
Step 4: 5-(5-Phospho-D-ribosylaminoformimino)-1-(5-phosphoribosyl)-imidazole-4-carboxamide <=> N-(5'-Phospho-D-1'-ribulosylformimino)-5-amino-1-(5''-phospho-D-ribosyl)-4-imidazolecarboxamide (R04640, EC 5.3.1.16). Catalysed by phosphoribosylformimino-5-aminoimidazole carboxamide ribotide isomerase: amad1_13080.
Step 5: N-(5'-Phospho-D-1'-ribulosylformimino)-5-amino-1-(5''-phospho-D-ribosyl)-4-imidazolecarboxamide => D-erythro-1-(Imidazol-4-yl)glycerol 3-phosphate. N-(5'-Phospho-D-1'-ribulosylformimino)-5-amino-1-(5''-phospho-D-ribosyl)-4-imidazolecarboxamide + L-Glutamine <=> D-erythro-1-(Imidazol-4-yl)glycerol 3-phosphate + 1-(5'-Phosphoribosyl)-5-amino-4-imidazolecarboxamide + L-Glutamate (R04558, EC 4.3.2.10). Catalysed by imidazole glycerol-phosphate synthase subunit HisF: amad1_13085; imidazole glycerol-phosphate synthase subunit HisH: amad1_13075.
Step 6: D-erythro-1-(Imidazol-4-yl)glycerol 3-phosphate => 3-(Imidazol-4-yl)-2-oxopropyl phosphate. D-erythro-1-(Imidazol-4-yl)glycerol 3-phosphate <=> 3-(Imidazol-4-yl)-2-oxopropyl phosphate + H2O (R03457, EC 4.2.1.19). Catalysed by imidazoleglycerol-phosphate dehydratase / histidinol-phosphatase: amad1_13070.
Step 7: 3-(Imidazol-4-yl)-2-oxopropyl phosphate => L-Histidinol phosphate. L-Histidinol phosphate + 2-Oxoglutarate <=> 3-(Imidazol-4-yl)-2-oxopropyl phosphate + L-Glutamate (R03243, EC 2.6.1.9). Catalysed by histidinol-phosphate aminotransferase: amad1_11870, amad1_13065, amad1_16885.
Step 8: L-Histidinol phosphate => L-Histidinol. L-Histidinol phosphate + H2O <=> L-Histidinol + Orthophosphate (R03013, EC 3.1.3.15). Catalysed by imidazoleglycerol-phosphate dehydratase / histidinol-phosphatase: amad1_13070.
Step 9: L-Histidinol => L-Histidinal. L-Histidinol + NAD+ <=> L-Histidinal + NADH + H+ (R03012, EC 1.1.1.23). Catalysed by histidinol dehydrogenase: amad1_13060.
Step 10: L-Histidinal => L-Histidine. L-Histidinal + H2O + NAD+ <=> L-Histidine + NADH + H+ (R01163, EC 1.1.1.23). Catalysed by histidinol dehydrogenase: amad1_13060.

## Tryptophan biosynthesis, chorismate => tryptophan (module M00023, complete in this genome)
Step 1: Chorismate => Anthranilate. Chorismate + Ammonia <=> Anthranilate + Pyruvate + H2O (R00985, EC 4.1.3.27). Catalysed by anthranilate synthase component I: amad1_07360; anthranilate synthase component II: amad1_07355. Alternatively: Chorismate + L-Glutamine <=> Anthranilate + Pyruvate + L-Glutamate (R00986, EC 4.1.3.27). Catalysed by anthranilate synthase component I: amad1_07360; anthranilate synthase component II: amad1_07355.
Step 2: Anthranilate => N-(5-Phospho-D-ribosyl)anthranilate. N-(5-Phospho-D-ribosyl)anthranilate + Diphosphate <=> Anthranilate + 5-Phospho-alpha-D-ribose 1-diphosphate (R01073, EC 2.4.2.18). Catalysed by anthranilate phosphoribosyltransferase: amad1_07350.
Step 3: N-(5-Phospho-D-ribosyl)anthranilate <=> 1-(2-Carboxyphenylamino)-1-deoxy-D-ribulose 5-phosphate (R03509, EC 5.3.1.24). Catalysed by indole-3-glycerol phosphate synthase / phosphoribosylanthranilate isomerase: amad1_07345.
Step 4: 1-(2-Carboxyphenylamino)-1-deoxy-D-ribulose 5-phosphate => Indoleglycerol phosphate. 1-(2-Carboxyphenylamino)-1-deoxy-D-ribulose 5-phosphate <=> Indoleglycerol phosphate + CO2 + H2O (R03508, EC 4.1.1.48). Catalysed by indole-3-glycerol phosphate synthase / phosphoribosylanthranilate isomerase: amad1_07345.
Step 5: Indoleglycerol phosphate => L-Tryptophan. L-Serine + Indoleglycerol phosphate <=> L-Tryptophan + D-Glyceraldehyde 3-phosphate + H2O (R02722, EC 4.2.1.20). Catalysed by tryptophan synthase alpha chain: amad1_07335; tryptophan synthase beta chain: amad1_07340.

## Glycolysis, core module involving three-carbon compounds (module M00002, complete in this genome)
Step 1: Glycerone phosphate <=> D-Glyceraldehyde 3-phosphate. D-Glyceraldehyde 3-phosphate <=> Glycerone phosphate (R01015, EC 5.3.1.1). Catalysed by triosephosphate isomerase (TIM): amad1_09845.
Step 2: D-Glyceraldehyde 3-phosphate <=> 3-Phospho-D-glyceroyl phosphate. D-Glyceraldehyde 3-phosphate + Orthophosphate + NAD+ <=> 3-Phospho-D-glyceroyl phosphate + NADH + H+ (R01061, EC 1.2.1.12). Catalysed by glyceraldehyde 3-phosphate dehydrogenase (phosphorylating): amad1_12105, amad1_12140.
Step 3: 3-Phospho-D-glyceroyl phosphate <=> 3-Phospho-D-glycerate. ATP + 3-Phospho-D-glycerate <=> ADP + 3-Phospho-D-glyceroyl phosphate (R01512, EC 2.7.2.3). Catalysed by phosphoglycerate kinase: pgk (amad1_04075).
Step 4: 3-Phospho-D-glycerate <=> 2-Phospho-D-glycerate. 2-Phospho-D-glycerate <=> 3-Phospho-D-glycerate (R01518, EC 5.4.2.11). Catalysed by 2,3-bisphosphoglycerate-dependent phosphoglycerate mutase: amad1_01980.
Step 5: 2-Phospho-D-glycerate <=> Phosphoenolpyruvate. 2-Phospho-D-glycerate <=> Phosphoenolpyruvate + H2O (R00658, EC 4.2.1.11). Catalysed by enolase 1/2/3: amad1_04580.
Step 6: Phosphoenolpyruvate => Pyruvate. ATP + Pyruvate <=> ADP + Phosphoenolpyruvate (R00200, EC 2.7.1.40). Catalysed by pyruvate kinase: amad1_12180, amad1_12255, amad1_20340.

## Threonine biosynthesis, aspartate => homoserine => threonine (module M00018, complete in this genome)
Step 1: L-Aspartate => 4-Phospho-L-aspartate. Reaction R00480 (amad1_03665, thrA), as in step 1 of module M00016.
Step 2: 4-Phospho-L-aspartate => L-Aspartate 4-semialdehyde. Reaction R02291 (amad1_07020, amad1_12670), as in step 2 of module M00016.
Step 3: L-Aspartate 4-semialdehyde => L-Homoserine. L-Homoserine + NAD+ <=> L-Aspartate 4-semialdehyde + NADH + H+ (R01773, EC 1.1.1.3). Catalysed by bifunctional aspartokinase / homoserine dehydrogenase 1: thrA. Alternatively: L-Homoserine + NADP+ <=> L-Aspartate 4-semialdehyde + NADPH + H+ (R01775, EC 1.1.1.3). Catalysed by bifunctional aspartokinase / homoserine dehydrogenase 1: thrA.
Step 4: L-Homoserine => O-Phospho-L-homoserine. ATP + L-Homoserine <=> ADP + O-Phospho-L-homoserine (R01771, EC 2.7.1.39). Catalysed by homoserine kinase: amad1_15415.
Step 5: O-Phospho-L-homoserine => L-Threonine. O-Phospho-L-homoserine + H2O <=> L-Threonine + Orthophosphate (R01466, EC 4.2.3.1). Catalysed by threonine synthase: amad1_15410.

## Pentose phosphate pathway, non-oxidative phase, fructose-6P => ribose-5P (module M00007, complete in this genome)
Step 1: D-Fructose 6-phosphate + D-Glyceraldehyde 3-phosphate <=> D-Erythrose 4-phosphate + D-Xylulose 5-phosphate (R01067, EC 2.2.1.1). Catalysed by transketolase: amad1_04065, amad1_19765.
Step 2: D-Erythrose 4-phosphate + D-Fructose 6-phosphate <=> Sedoheptulose 7-phosphate + D-Glyceraldehyde 3-phosphate. Sedoheptulose 7-phosphate + D-Glyceraldehyde 3-phosphate <=> D-Erythrose 4-phosphate + D-Fructose 6-phosphate (R08575, EC 2.2.1.2). Catalysed by transaldolase: amad1_15390, amad1_19780.
Step 3: Sedoheptulose 7-phosphate + D-Glyceraldehyde 3-phosphate <=> D-Ribose 5-phosphate + D-Xylulose 5-phosphate (R01641, EC 2.2.1.1). Catalysed by transketolase: amad1_04065, amad1_19765.
Step 4: D-Xylulose 5-phosphate <=> D-Ribulose 5-phosphate. D-Ribulose 5-phosphate <=> D-Xylulose 5-phosphate (R01529, EC 5.1.3.1). Catalysed by ribulose-phosphate 3-epimerase: amad1_02265.
Step 5: D-Ribulose 5-phosphate <=> D-Ribose 5-phosphate. D-Ribose 5-phosphate <=> D-Ribulose 5-phosphate (R01056, EC 5.3.1.6). Catalysed by ribose 5-phosphate isomerase A: amad1_14920.

## Citrate cycle, first carbon oxidation, oxaloacetate => 2-oxoglutarate (module M00010, complete in this genome)
Step 1: Oxaloacetate + Acetyl-CoA => Citrate. Citrate + CoA <=> Acetyl-CoA + H2O + Oxaloacetate (R00351, EC 2.3.3.1, 2.3.3.5). Catalysed by citrate synthase: amad1_10275; 2-methylcitrate synthase: amad1_15635.
Step 2: Citrate => Isocitrate. Citrate <=> cis-Aconitate + H2O (R01325, EC 4.2.1.3). Catalysed by aconitate hydratase: amad1_01990; aconitate hydratase 2 / 2-methylisocitrate dehydratase: amad1_03635, amad1_03655. Then: Isocitrate <=> cis-Aconitate + H2O (R01900, EC 4.2.1.3). Catalysed by aconitate hydratase: amad1_01990; aconitate hydratase 2 / 2-methylisocitrate dehydratase: amad1_03635, amad1_03655. Alternatively: Citrate <=> Isocitrate (R01324, EC 4.2.1.3). Catalysed by aconitate hydratase: amad1_01990; aconitate hydratase 2 / 2-methylisocitrate dehydratase: amad1_03635, amad1_03655.
Step 3: Isocitrate => 2-Oxoglutarate. Isocitrate + NADP+ <=> Oxalosuccinate + NADPH + H+ (R01899, EC 1.1.1.42). Catalysed by isocitrate dehydrogenase: amad1_09645. Then: Oxalosuccinate <=> 2-Oxoglutarate + CO2 (R00268, EC 1.1.1.42). Catalysed by isocitrate dehydrogenase: amad1_09645. Alternatively: Isocitrate + NADP+ <=> 2-Oxoglutarate + CO2 + NADPH + H+ (R00267, EC 1.1.1.42). Catalysed by isocitrate dehydrogenase: amad1_09645. Alternatively: Isocitrate + NAD+ <=> 2-Oxoglutarate + CO2 + NADH + H+ (R00709, EC 1.1.1.41). Catalysed by isocitrate dehydrogenase (NAD+): amad1_04740.

## Serine biosynthesis, glycerate-3P => serine (module M00020, complete in this genome)
Step 1: 3-Phospho-D-glycerate <=> 3-Phosphonooxypyruvate. 3-Phospho-D-glycerate + NAD+ <=> 3-Phosphonooxypyruvate + NADH + H+ (R01513, EC 1.1.1.95). Catalysed by D-3-phosphoglycerate dehydrogenase / 2-oxoglutarate reductase: amad1_14925.
Step 2: 3-Phosphonooxypyruvate <=> O-Phospho-L-serine. O-Phospho-L-serine + 2-Oxoglutarate <=> 3-Phosphonooxypyruvate + L-Glutamate (R04173, EC 2.6.1.52). Catalysed by phosphoserine aminotransferase: amad1_11140.
Step 3: O-Phospho-L-serine => L-Serine. O-Phospho-L-serine + H2O <=> L-Serine + Orthophosphate (R00582, EC 3.1.3.3). Catalysed by phosphoserine phosphatase: amad1_13395.

## Proline biosynthesis, glutamate => proline (module M00015, complete in this genome)
Step 1: L-Glutamate => L-Glutamyl 5-phosphate. ATP + L-Glutamate <=> ADP + L-Glutamyl 5-phosphate (R00239, EC 2.7.2.11). Catalysed by glutamate 5-kinase: amad1_09920, amad1_20035.
Step 2: L-Glutamyl 5-phosphate => L-Glutamate 5-semialdehyde. L-Glutamate 5-semialdehyde + Orthophosphate + NADP+ <=> L-Glutamyl 5-phosphate + NADPH + H+ (R03313, EC 1.2.1.41). Catalysed by glutamate-5-semialdehyde dehydrogenase: amad1_09925.
Step 3: L-Glutamate 5-semialdehyde => (S)-1-Pyrroline-5-carboxylate. L-Glutamate 5-semialdehyde <=> (S)-1-Pyrroline-5-carboxylate + H2O (R03314). Non-enzymatic.
Step 4: (S)-1-Pyrroline-5-carboxylate => L-Proline. L-Proline + NADP+ <=> (S)-1-Pyrroline-5-carboxylate + NADPH + H+ (R01251, EC 1.5.1.2). Catalysed by pyrroline-5-carboxylate reductase: amad1_15300.

## Arginine biosynthesis, ornithine => arginine (module M00844, complete in this genome)
Step 1: Carbamoyl phosphate + L-Ornithine => L-Citrulline. Carbamoyl phosphate + L-Ornithine <=> Orthophosphate + L-Citrulline (R01398, EC 2.1.3.3). Catalysed by ornithine carbamoyltransferase: amad1_02400.
Step 2: L-Citrulline + L-Aspartate => N-(L-Arginino)succinate. ATP + L-Citrulline + L-Aspartate <=> AMP + Diphosphate + N-(L-Arginino)succinate (R01954, EC 6.3.4.5). Catalysed by argininosuccinate synthase: amad1_02395.
Step 3: N-(L-Arginino)succinate => L-Arginine + Fumarate. N-(L-Arginino)succinate <=> Fumarate + L-Arginine (R01086, EC 4.3.2.1). Catalysed by argininosuccinate lyase: amad1_02390.

## Methionine biosynthesis, aspartate => homoserine => methionine (module M00017, partly present)
Step 1: L-Aspartate => 4-Phospho-L-aspartate. Reaction R00480 (amad1_03665, thrA), as in step 1 of module M00016.
Step 2: 4-Phospho-L-aspartate => L-Aspartate 4-semialdehyde. Reaction R02291 (amad1_07020, amad1_12670), as in step 2 of module M00016.
Step 3: L-Aspartate 4-semialdehyde => L-Homoserine. Reaction R01773 (thrA), as in step 3 of module M00018. Alternatively: Reaction R01775 (thrA), as in step 3 of module M00018.
Step 4: L-Homoserine => O-Succinyl-L-homoserine. Succinyl-CoA + L-Homoserine <=> CoA + O-Succinyl-L-homoserine (R01777, EC 2.3.1.46). Catalysed by homoserine O-acetyltransferase/O-succinyltransferase: amad1_07470; homoserine O-succinyltransferase/O-acetyltransferase: amad1_05410.
Step 5: O-Succinyl-L-homoserine => L-Cystathionine. Reaction R03260. No gene is listed for this step.
Step 6: From the product of step 3: L-Homoserine => O-Phospho-L-homoserine. Reaction R01771 (amad1_15415), as in step 4 of module M00018.
Step 7: O-Phospho-L-homoserine => L-Cystathionine. Reaction R13363. No gene is listed for this step.
Step 8: L-Cystathionine => L-Homocysteine. L-Cystathionine + H2O <=> L-Homocysteine + Ammonia + Pyruvate (R01286, EC 4.4.1.13). Catalysed by cysteine-S-conjugate beta-lyase: amad1_10985, amad1_15895.
Step 9: L-Homocysteine => L-Methionine. 5-Methyltetrahydrofolate + L-Homocysteine <=> Tetrahydrofolate + L-Methionine (R00946, EC 2.1.1.13). Catalysed by 5-methyltetrahydrofolate--homocysteine methyltransferase: amad1_05420. Alternatively: 5-Methyltetrahydropteroyltri-L-glutamate + L-Homocysteine <=> Tetrahydropteroyltri-L-glutamate + L-Methionine (R04405, EC 2.1.1.14). Catalysed by 5-methyltetrahydropteroyltriglutamate--homocysteine methyltransferase: amad1_11885.

## Shikimate pathway, phosphoenolpyruvate + erythrose-4P => chorismate (module M00022, partly present)
Step 1: Phosphoenolpyruvate + D-Erythrose 4-phosphate => 2-Dehydro-3-deoxy-D-arabino-heptonate 7-phosphate. Phosphoenolpyruvate + D-Erythrose 4-phosphate + H2O <=> 2-Dehydro-3-deoxy-D-arabino-heptonate 7-phosphate + Orthophosphate (R01826, EC 2.5.1.54). Catalysed by 3-deoxy-7-phosphoheptulonate synthase: amad1_06810, amad1_07210.
Step 2: 2-Dehydro-3-deoxy-D-arabino-heptonate 7-phosphate => 3-Dehydroquinate. 2-Dehydro-3-deoxy-D-arabino-heptonate 7-phosphate <=> 3-Dehydroquinate + Orthophosphate (R03083, EC 4.2.3.4). Catalysed by 3-dehydroquinate synthase: aroB (amad1_02295).
Step 3: 3-Dehydroquinate => 3-Dehydroshikimate. 3-Dehydroquinate <=> 3-Dehydroshikimate + H2O (R03084, EC 4.2.1.10). Catalysed by 3-dehydroquinate dehydratase II: amad1_19365.
Step 4: 3-Dehydroshikimate => Shikimate. Shikimate + NADP+ <=> 3-Dehydroshikimate + NADPH + H+ (R02413, EC 1.1.1.25). Catalysed by shikimate dehydrogenase: aroE (amad1_00150).
Step 5: Shikimate => Shikimate 3-phosphate. ATP + Shikimate <=> ADP + Shikimate 3-phosphate (R02412, EC 2.7.1.71). Catalysed by shikimate kinase: aroK (amad1_02300).
Step 6: Shikimate 3-phosphate => 5-O-(1-Carboxyvinyl)-3-phosphoshikimate. Reaction R03460. No gene is listed for this step.
Step 7: 5-O-(1-Carboxyvinyl)-3-phosphoshikimate => Chorismate. 5-O-(1-Carboxyvinyl)-3-phosphoshikimate <=> Chorismate + Orthophosphate (R01714, EC 4.2.3.5). Catalysed by chorismate synthase: amad1_06390.

## Arginine biosynthesis, glutamate => acetylcitrulline => arginine (module M00845, partly present)
Step 1: L-Glutamate => N-Acetyl-L-glutamate. Acetyl-CoA + L-Glutamate <=> CoA + N-Acetyl-L-glutamate (R00259, EC 2.3.1.1). Catalysed by amino-acid N-acetyltransferase: amad1_02385.
Step 2: N-Acetyl-L-glutamate => N-Acetyl-L-glutamate 5-phosphate. ATP + N-Acetyl-L-glutamate <=> ADP + N-Acetyl-L-glutamate 5-phosphate (R02649, EC 2.7.2.8). Catalysed by acetylglutamate kinase: amad1_02405.
Step 3: N-Acetyl-L-glutamate 5-phosphate => N-Acetyl-L-glutamate 5-semialdehyde. N-Acetyl-L-glutamate 5-semialdehyde + Orthophosphate + NADP+ <=> N-Acetyl-L-glutamate 5-phosphate + NADPH + H+ (R03443, EC 1.2.1.38). Catalysed by N-acetyl-gamma-glutamyl-phosphate reductase: argC (amad1_02410).
Step 4: N-Acetyl-L-glutamate 5-semialdehyde => N-Acetylornithine. N-Acetylornithine + 2-Oxoglutarate <=> N-Acetyl-L-glutamate 5-semialdehyde + L-Glutamate (R02283, EC 2.6.1.11). Catalysed by acetylornithine/N-succinyldiaminopimelate aminotransferase: argD.
Step 5: N-Acetylornithine + Carbamoyl phosphate => N-Acetyl-L-citrulline. Reaction R07245. No gene is listed for this step.
Step 6: N-Acetyl-L-citrulline => L-Citrulline. Reaction R09107. No gene is listed for this step.
Step 7: L-Citrulline + L-Aspartate => N-(L-Arginino)succinate. Reaction R01954 (amad1_02395), as in step 2 of module M00844.
Step 8: N-(L-Arginino)succinate => L-Arginine + Fumarate. Reaction R01086 (amad1_02390), as in step 3 of module M00844.

## Phenylalanine biosynthesis, chorismate => phenylpyruvate => phenylalanine (module M00024, partly present)
Step 1: Chorismate <=> Prephenate (R01715, EC 5.4.99.5). Catalysed by chorismate mutase / prephenate dehydratase: amad1_06820; chorismate mutase / prephenate dehydrogenase: tyrA (amad1_06815).
Step 2: Prephenate => Phenylpyruvate. Prephenate <=> Phenylpyruvate + H2O + CO2 (R01373, EC 4.2.1.51). Catalysed by chorismate mutase / prephenate dehydratase: amad1_06820.
Step 3: Phenylpyruvate => L-Phenylalanine. L-Phenylalanine + 2-Oxoglutarate <=> Phenylpyruvate + L-Glutamate (R00694, EC 2.6.1.1, 2.6.1.9). Catalysed by aspartate aminotransferase: amad1_11470; histidinol-phosphate aminotransferase: amad1_11870, amad1_13065, amad1_16885.

## Tyrosine biosynthesis, chorismate => HPP => tyrosine (module M00025, partly present)
Step 1: Chorismate => Prephenate. Reaction R01715 (amad1_06820, tyrA), as in step 1 of module M00024.
Step 2: Prephenate => 3-(4-Hydroxyphenyl)pyruvate. Prephenate + NAD+ <=> 3-(4-Hydroxyphenyl)pyruvate + CO2 + NADH + H+ (R01728, EC 1.3.1.12). Catalysed by chorismate mutase / prephenate dehydrogenase: tyrA.
Step 3: 3-(4-Hydroxyphenyl)pyruvate => L-Tyrosine. L-Tyrosine + 2-Oxoglutarate <=> 3-(4-Hydroxyphenyl)pyruvate + L-Glutamate (R00734, EC 2.6.1.1, 2.6.1.9). Catalysed by aspartate aminotransferase: amad1_11470; histidinol-phosphate aminotransferase: amad1_11870, amad1_13065, amad1_16885.

## Isoleucine biosynthesis, pyruvate => 2-oxobutanoate (module M00535, partly present)
Step 1: Pyruvate => (R)-2-Methylmalate. Reaction R07399. No gene is listed for this step.
Step 2: (R)-2-Methylmalate => 2-Methylmaleate. (R)-2-Methylmalate <=> 2-Methylmaleate + H2O (R03896, EC 4.2.1.35). Catalysed by 3-isopropylmalate/(R)-2-methylmalate dehydratase large subunit: amad1_04560; 3-isopropylmalate/(R)-2-methylmalate dehydratase small subunit: leuD (amad1_04555).
Step 3: 2-Methylmaleate => D-erythro-3-Methylmalate. 2-Methylmaleate + H2O <=> D-erythro-3-Methylmalate (R03898, EC 4.2.1.35). Catalysed by 3-isopropylmalate/(R)-2-methylmalate dehydratase large subunit: amad1_04560; 3-isopropylmalate/(R)-2-methylmalate dehydratase small subunit: leuD.
Step 4: D-erythro-3-Methylmalate => 2-Oxobutanoate. 2-Oxobutanoate + CO2 + NADH + H+ <=> D-erythro-3-Methylmalate + NAD+ (R00994, EC 1.1.1.85). Catalysed by 3-isopropylmalate dehydrogenase: amad1_04565.

## Further reactions
  L-Threonine => 2-Oxobutanoate. L-Threonine <=> 2-Oxobutanoate + Ammonia (R00996, EC 4.3.1.19). Catalysed by threonine dehydratase: amad1_17205, amad1_19955.
  L-Methionine => S-Adenosyl-L-methionine. Orthophosphate + Diphosphate + S-Adenosyl-L-methionine <=> ATP + L-Methionine + H2O (R00177, EC 2.5.1.6). Catalysed by S-adenosylmethionine synthetase: amad1_04060.
  S-Adenosyl-L-homocysteine => S-Ribosyl-L-homocysteine. S-Adenosyl-L-homocysteine + H2O <=> S-Ribosyl-L-homocysteine + Adenine (R00194, EC 3.2.2.9). Catalysed by adenosylhomocysteine nucleosidase: amad1_03640, amad1_12260, amad1_15735, amad1_20345.
  D-Fructose 6-phosphate <=> D-Fructose 1,6-bisphosphate. ATP + D-Fructose 6-phosphate <=> ADP + D-Fructose 1,6-bisphosphate (R00756, EC 2.7.1.11). Catalysed by 6-phosphofructokinase 1: amad1_10520.
  D-Fructose 1,6-bisphosphate <=> D-Glyceraldehyde 3-phosphate. D-Fructose 1,6-bisphosphate <=> Glycerone phosphate + D-Glyceraldehyde 3-phosphate (R01068, EC 4.1.2.13). Catalysed by fructose-bisphosphate aldolase, class I: amad1_04080.
  L-Arogenate => L-Phenylalanine. L-Arogenate <=> L-Phenylalanine + H2O + CO2 (R00691, EC 4.2.1.51). Catalysed by chorismate mutase / prephenate dehydratase: amad1_06820.
  L-Serine => O-Acetyl-L-serine. L-Serine + Acetyl-CoA <=> O-Acetyl-L-serine + CoA (R00586, EC 2.3.1.30). Catalysed by serine O-acetyltransferase: amad1_00980, amad1_13825.
  D-Ribose 5-phosphate => 5-Phospho-alpha-D-ribose 1-diphosphate. ATP + D-Ribose 5-phosphate <=> AMP + 5-Phospho-alpha-D-ribose 1-diphosphate (R01049, EC 2.7.6.1). Catalysed by ribose-phosphate pyrophosphokinase: amad1_07715.
  3-Methyl-2-oxobutanoic acid => alpha-Isopropylmalate. alpha-Isopropylmalate + CoA <=> Acetyl-CoA + 3-Methyl-2-oxobutanoic acid + H2O (R01213, EC 2.3.3.13). Catalysed by 2-isopropylmalate synthase: amad1_04570.
  alpha-Isopropylmalate => (2R,3S)-3-Isopropylmalate. (2R,3S)-3-Isopropylmalate <=> alpha-Isopropylmalate (R10170, EC 4.2.1.33). Catalysed by 3-isopropylmalate/(R)-2-methylmalate dehydratase large subunit: amad1_04560; 3-isopropylmalate/(R)-2-methylmalate dehydratase small subunit: leuD.
  (2R,3S)-3-Isopropylmalate => 4-Methyl-2-oxopentanoate. (2R,3S)-3-Isopropylmalate + NAD+ <=> 4-Methyl-2-oxopentanoate + CO2 + NADH + H+ (R10052, EC 1.1.1.85). Catalysed by 3-isopropylmalate dehydrogenase: amad1_04565.
  L-Aspartate <=> Oxaloacetate. L-Aspartate + 2-Oxoglutarate <=> Oxaloacetate + L-Glutamate (R00355, EC 2.6.1.1). Catalysed by aspartate aminotransferase: amad1_11470.
  L-Aspartate => L-Asparagine. ATP + L-Aspartate + L-Glutamine + H2O <=> AMP + Diphosphate + L-Asparagine + L-Glutamate (R00578, EC 6.3.5.4). Catalysed by asparagine synthase (glutamine-hydrolysing): asnB (amad1_06560), amad1_14080, amad1_14125.
  L-Glutamate => L-Glutamine. ATP + L-Glutamate + Ammonia <=> ADP + Orthophosphate + L-Glutamine (R00253, EC 6.3.1.2). Catalysed by glutamine synthetase: amad1_15915.
  L-Glutamine => L-Glutamate. 2 L-Glutamate + NADP+ <=> L-Glutamine + 2-Oxoglutarate + NADPH + H+ (R00114, EC 1.4.1.13). Catalysed by glutamate synthase (NADPH) large chain: gltB (amad1_15715); glutamate synthase (NADPH) small chain: gltD (amad1_15720).
  Glycine <=> L-Serine. 5,10-Methylenetetrahydrofolate + Glycine + H2O <=> Tetrahydrofolate + L-Serine (R00945, EC 2.1.2.1). Catalysed by glycine hydroxymethyltransferase: glyA (amad1_13365).
  L-Serine => Pyruvate. L-Serine <=> Pyruvate + Ammonia (R00220, EC 4.3.1.17, 4.3.1.19). Catalysed by L-serine dehydratase: amad1_10605; threonine dehydratase: amad1_17205, amad1_19955.
  2-Oxoglutarate <=> L-Glutamate. L-Alanine + 2-Oxoglutarate <=> Pyruvate + L-Glutamate (R00258, EC 2.6.1.2). Catalysed by alanine-synthesizing transaminase: amad1_11645.
  (S)-1-Pyrroline-5-carboxylate => L-Proline. L-Proline + NAD+ <=> (S)-1-Pyrroline-5-carboxylate + NADH + H+ (R01248, EC 1.5.1.2). Catalysed by pyrroline-5-carboxylate reductase: amad1_15300.
  L-Phenylalanine => L-Tyrosine. Tetrahydrobiopterin + L-Phenylalanine + Oxygen <=> Dihydrobiopterin + L-Tyrosine + H2O (R01795, EC 1.14.16.1). Catalysed by phenylalanine-4-hydroxylase: phhA (amad1_05550).
  L-Histidinol => L-Histidine. L-Histidinol + 2 NAD+ + H2O <=> L-Histidine + 2 NADH + 2 H+ (R01158, EC 1.1.1.23). Catalysed by histidinol dehydrogenase: amad1_13060.
  L-Leucine <=> 4-Methyl-2-oxopentanoate. L-Leucine + 2-Oxoglutarate <=> 4-Methyl-2-oxopentanoate + L-Glutamate (R01090, EC 2.6.1.42). Catalysed by branched-chain amino acid aminotransferase: amad1_01975.

## Modules complete in this genome
  Valine/isoleucine biosynthesis, pyruvate => valine / 2-oxobutanoate => isoleucine (M00019)
  Serine biosynthesis, glycerate-3P => serine (M00020)
  Cysteine biosynthesis, serine => cysteine (M00021)
  Tryptophan biosynthesis, chorismate => tryptophan (M00023)
  Histidine biosynthesis, PRPP => histidine (M00026)
  Citrate cycle, first carbon oxidation, oxaloacetate => 2-oxoglutarate (M00010)
  Glycolysis, core module involving three-carbon compounds (M00002)
  PRPP biosynthesis, ribose-5P => PRPP (M00005)
  Pentose phosphate pathway, non-oxidative phase, fructose-6P => ribose-5P (M00007)
  Proline biosynthesis, glutamate => proline (M00015)
  Lysine biosynthesis, succinyl-DAP pathway, aspartate => lysine (M00016)
  Threonine biosynthesis, aspartate => homoserine => threonine (M00018)
  Isoleucine biosynthesis, threonine => 2-oxobutanoate => isoleucine (M00570)
  Leucine biosynthesis, 2-oxoisovalerate => 2-oxoisocaproate (M00432)
  Arginine biosynthesis, ornithine => arginine (M00844)
